One subsystem of AGORA2 Klebsiella pneumoniae UHKPC24, a genome-scale metabolic model of Klebsiella pneumoniae UHKPC24, version 2.01: 9 reactions and 10 genes.
Reactions are grouped by the subsystem they have in other AGORA2 strains.

reaction | equation | compartment | EC | gene rule | PMID
Ferrochelatase, Cytosol | Fe2+ + Protoporphyrin => 2 proton + Protoheme | cytoplasm | - | HK35_RS19605 | -
Heme O synthase | Farnesyl diphosphate + Water + Protoheme => Heme O + Diphosphate | cytoplasm | 2.5.1.- | HK35_RS19270 | -
glutamate-1-semialdehyde aminotransferase | L-Glutamate 1-semialdehyde <=> 5-Amino-4-oxopentanoate | cytoplasm | 5.4.3.8 | HK35_RS20755 | -
Porphobilinogen Synthase | 2 5-Amino-4-oxopentanoate => 2 Water + proton + Porphobilinogen | cytoplasm | 4.2.1.24 | HK35_RS18890 or WP_002917672.1 | -
Hydroxymethylbilane Synthase | Water + 4 Porphobilinogen => Hydroxymethylbilane + 4 Ammonium | cytoplasm | 2.5.1.61, 4.3.1.8 | HK35_RS07675 | -
Uroporphyrinogen-Iii Synthase | Hydroxymethylbilane => Water + Uroporphyrinogen III | cytoplasm | 4.2.1.75 | WP_002883380.1 or HK35_RS07670 | -
Uroporphyrinogen Decarboxylase (Uroporphyrinogen Iii) | 4 proton + Uroporphyrinogen III => 4 Carbon dioxide + Coproporphyrinogen III | cytoplasm | 4.1.1.37 | HK35_RS22100 | -
Coproporphyrinogen Oxidase (O2 Required) | Coproporphyrinogen III + 2 proton + O2 => 2 Carbon dioxide + 2 Water + Protoporphyrinogen IX | cytoplasm | 1.3.3.3 | HK35_RS22810 | -
uroporphyrinogen decarboxylase (uroporphyrinogen I) | UroporphyrinogenI + 4 proton => 4 Carbon dioxide + Coproporphyrinogen I | cytoplasm | 4.1.1.37 | HK35_RS22100 | -

Genes: HK35_RS22810, HK35_RS19605, HK35_RS20755, HK35_RS19270, HK35_RS07675, HK35_RS18890, WP_002917672.1, WP_002883380.1, HK35_RS07670, HK35_RS22100

Subsystem: Heme synthesis